Cyanoamino acid metabolism in Chlamydia trachomatis E/SW3
Subsystem of Path2Models BMID000000142535, a genome-scale metabolic model of Chlamydia trachomatis E/SW3. It holds 1 reaction and 2 genes.
The model assigns no subsystems; reactions are grouped by the KEGG pathway of their KEGG reaction, so a group may be only a fragment of its pathway. Arrows are two-way because the pipeline did not curate directions.

- (6R)-5,10-methylenetetrahydrofolate + H2O + glycine <=> L-serine + (6S)-5,6,7,8-tetrahydrofolate in the intracellular. 5,10-Methylenetetrahydrofolate:glycine hydroxymethyltransferase (EC 2.1.2.1), encoded by ESW3_4401 or MetaCyc_GJU4_458_MONOMER.

Genes: ESW3_4401, MetaCyc_GJU4_458_MONOMER